One subsystem of Model Exported from COBRA Toolbox (emilpaulitz/PCM), a genome-scale metabolic model of an organism or community that the file does not name: 4 reactions and 5 genes.

reaction | equation | compartment | EC | gene rule | PMID
D-glucose-6-phosphate:NADP+ 1-oxidoreductase | NADP+ + D-Glucose 6-phosphate → NADPH + 3 H+, proton + Glucono-delta-lactone-6-phosphate | chloroplast | 1.1.1.49 | IHE45_05G170100 or lcl_JAFBII010000002.1_prot_KAH7689936.1_242 or lcl_JAFBII010000005.1_prot_KAH7683233.1_2696 | -
6-Phosphogluconolactonase | H2O, water + Glucono-delta-lactone-6-phosphate → H+, proton + 6-Phospho-D-gluconate | chloroplast | 3.1.1.31 | IHE45_11G014800 | -
6PG dehydrogenase | NAD+ + 6-Phospho-D-gluconate ⇌ NADH + CO2, carbon dioxide + Ribulose 5-phosphate | chloroplast | 1.1.1.44 | lcl_JAFBII010000012.1_prot_KAH7666877.1_379 | -
6PG dehydrogenase | NADP+ + 6-Phospho-D-gluconate ⇌ NADPH + CO2, carbon dioxide + Ribulose 5-phosphate | chloroplast | 1.1.1.44 | lcl_JAFBII010000012.1_prot_KAH7666877.1_379 | -

Genes: IHE45_05G170100, lcl_JAFBII010000002.1_prot_KAH7689936.1_242, lcl_JAFBII010000005.1_prot_KAH7683233.1_2696, lcl_JAFBII010000012.1_prot_KAH7666877.1_379, IHE45_11G014800

Subsystem: MetaCyc:pentose phosphate pathway (oxidative branch) I